One subsystem of 649756.0 (lanl/friendlyNets), a genome-scale metabolic model of Anaerostipes hadrus: 10 reactions and 12 genes.
The model file names no subsystems; reactions are grouped by the subsystem or pathway that their identifiers have in BiGG, VMH, KEGG or MetaCyc, so a group may be only a fragment of its pathway.

reaction | equation | compartment | EC | gene rule | PMID
acetyl-CoA:3-methyl-2-oxobutanoate C-acetyltransferase (thioester-hydrolysing, carboxymethyl-forming) | H2O + Acetyl-CoA + 3-Methyl-2-oxobutanoate -> 2-Isopropylmalate + CoA + H+ | cytosol | 2.3.3.13, 4.1.3.12 | CBL38651.1 | -
2-Isopropylmalate hydro-lyase | 2-Isopropylmalate <-> H2O + 2-Isopropylmaleate | cytosol | 4.2.1.33 | ((CBL38605.1 or CBL38603.1) and (CBL38604.1 or CBL38606.1)) or CBL38604.1 or CBL38606.1 or CBL38605.1 or CBL38603.1 | -
3-Isopropylmalate hydro-lyase | 3-Isopropylmalate <-> 2-Isopropylmaleate + H2O | cytosol | 4.2.1.33 | ((CBL38605.1 or CBL38603.1) and (CBL38604.1 or CBL38606.1)) or CBL38604.1 or CBL38606.1 or CBL38605.1 or CBL38603.1 | -
(R)-2,3-Dihydroxy-3-methylpentanoate:NADP+ oxidoreductase (isomerizing) | 2,3-Dihydroxy-3-methylvalerate + NADP <-> (R)-3-Hydroxy-3-methyl-2-oxopentanoate + NADPH + H+ | cytosol | 1.1.1.86 | CBL37390.1 | -
3-Isopropylmalate:NAD+ oxidoreductase | NAD + 3-Isopropylmalate <-> 2-isopropyl-3-oxosuccinate + NADH + H+ | cytosol | 1.1.1.85 | CBL38095.1 | -
2-Oxo-4-methyl-3-carboxypentanoate decarboxylation | H+ + 2-isopropyl-3-oxosuccinate -> CO2 + 4MOP | cytosol | - | - | -
(R)-2,3-Dihydroxy-3-methylpentanoate hydro-lyase | 2,3-Dihydroxy-3-methylvalerate -> H2O + 3MOP | cytosol | 4.2.1.9 | CBL38096.1 | -
(2R,3S)-3-methylmalate:NAD+ oxidoreductase | NADH + CO2 + 2-Oxobutyrate <-> D-erythro-3-Methylmalate + NAD | cytosol | 1.1.1.85 | CBL38095.1 | -
(R)-2,3-Dihydroxy-3-methylbutanoate:NADP+ oxidoreductase (isomerizing) | NADP + 2,3-Dihydroxy-isovalerate <-> 2-Oxo-3-hydroxyisovalerate + NADPH + H+ | cytosol | 1.1.1.86 | CBL37390.1 | -
pyruvate:2-oxobutanoate acetaldehydetransferase (decarboxylating) | Pyruvate + H+ + 2-Oxobutyrate -> 2-Aceto-2-hydroxybutanoate + CO2 | cytosol | 2.2.1.6 | CBL37391.1 or CBL38049.1 or CBL38097.1 or CBL38048.1 | -

Genes: CBL38651.1, CBL37390.1, CBL38605.1, CBL38603.1, CBL38604.1, CBL38606.1, CBL38095.1, CBL38096.1, CBL37391.1, CBL38049.1, CBL38097.1, CBL38048.1

Subsystem: Valine, leucine and isoleucine biosynthesis